Biosynthesis of secondary metabolites - Nitrosococcus watsonii (part 1 of 3)
KEGG pathway nwa01110
Organism: Nitrosococcus watsonii (Prokaryotes > Bacteria > other Gammaproteobacteria > Nitrosococcus)
Genes are placed on KEGG's reference pathway by orthology. The organism may not use every step.
Class: Pathway map

Valine/isoleucine biosynthesis, pyruvate => valine / 2-oxobutanoate => isoleucine (module M00019, complete in this genome):
1) Pyruvate <=> (S)-2-Acetolactate. (S)-2-Acetolactate + CO2 <=> 2 Pyruvate (R00226, EC 2.2.1.6). Catalysed by acetolactate synthase I/II/III large subunit: Nwat_0614, Nwat_1155; acetolactate synthase I/III small subunit: Nwat_0615.
2) (S)-2-Acetolactate <=> 3-Hydroxy-3-methyl-2-oxobutanoic acid (R05071, EC 1.1.1.86). Catalysed by ketol-acid reductoisomerase: Nwat_0616.
3) 3-Hydroxy-3-methyl-2-oxobutanoic acid <=> (R)-2,3-Dihydroxy-3-methylbutanoate. (R)-2,3-Dihydroxy-3-methylbutanoate + NADP+ <=> 3-Hydroxy-3-methyl-2-oxobutanoic acid + NADPH + H+ (R04440, EC 1.1.1.86). Catalysed by ketol-acid reductoisomerase: Nwat_0616.
* Alternative to steps 2-3: (S)-2-Acetolactate => (R)-2,3-Dihydroxy-3-methylbutanoate. (R)-2,3-Dihydroxy-3-methylbutanoate + NADP+ <=> (S)-2-Acetolactate + NADPH + H+ (R04439, EC 1.1.1.86). Catalysed by ketol-acid reductoisomerase: Nwat_0616.
4) (R)-2,3-Dihydroxy-3-methylbutanoate <=> 3-Methyl-2-oxobutanoic acid. (R)-2,3-Dihydroxy-3-methylbutanoate <=> 3-Methyl-2-oxobutanoic acid + H2O (R04441, EC 4.2.1.9). Catalysed by dihydroxy-acid dehydratase: Nwat_1799.
5) 3-Methyl-2-oxobutanoic acid <=> L-Valine. L-Valine + 2-Oxoglutarate <=> 3-Methyl-2-oxobutanoic acid + L-Glutamate (R01214, EC 2.6.1.42). Catalysed by branched-chain amino acid aminotransferase: Nwat_0125.
6) New starting compound: 2-Oxobutanoate <=> (S)-2-Aceto-2-hydroxybutanoate. Pyruvate + 2-Oxobutanoate <=> (S)-2-Aceto-2-hydroxybutanoate + CO2 (R08648, EC 2.2.1.6). Catalysed by acetolactate synthase I/II/III large subunit: Nwat_0614, Nwat_1155; acetolactate synthase I/III small subunit: Nwat_0615.
7) (S)-2-Aceto-2-hydroxybutanoate <=> (R)-3-Hydroxy-3-methyl-2-oxopentanoate (R05069, EC 1.1.1.86). Catalysed by ketol-acid reductoisomerase: Nwat_0616.
8) (R)-3-Hydroxy-3-methyl-2-oxopentanoate <=> (R)-2,3-Dihydroxy-3-methylpentanoate. (R)-2,3-Dihydroxy-3-methylpentanoate + NADP+ <=> (R)-3-Hydroxy-3-methyl-2-oxopentanoate + NADPH + H+ (R05068, EC 1.1.1.86). Catalysed by ketol-acid reductoisomerase: Nwat_0616.
9) (R)-2,3-Dihydroxy-3-methylpentanoate <=> (S)-3-Methyl-2-oxopentanoic acid. (R)-2,3-Dihydroxy-3-methylpentanoate <=> (S)-3-Methyl-2-oxopentanoic acid + H2O (R05070, EC 4.2.1.9). Catalysed by dihydroxy-acid dehydratase: Nwat_1799.
10) (S)-3-Methyl-2-oxopentanoic acid <=> L-Isoleucine. L-Isoleucine + 2-Oxoglutarate <=> (S)-3-Methyl-2-oxopentanoic acid + L-Glutamate (R02199, EC 2.6.1.42). Catalysed by branched-chain amino acid aminotransferase: Nwat_0125.

Histidine biosynthesis, PRPP => histidine (module M00026, complete in this genome):
1) 5-Phospho-alpha-D-ribose 1-diphosphate <=> 1-(5-Phospho-D-ribosyl)-ATP. 1-(5-Phospho-D-ribosyl)-ATP + Diphosphate <=> ATP + 5-Phospho-alpha-D-ribose 1-diphosphate (R01071, EC 2.4.2.17). Catalysed by ATP phosphoribosyltransferase: Nwat_0309; ATP phosphoribosyltransferase regulatory subunit: Nwat_0533.
2) 1-(5-Phospho-D-ribosyl)-ATP <=> Phosphoribosyl-AMP. 1-(5-Phospho-D-ribosyl)-ATP + H2O <=> Phosphoribosyl-AMP + Diphosphate (R04035, EC 3.6.1.31). Catalysed by phosphoribosyl-ATP pyrophosphohydrolase: Nwat_3109.
3) Phosphoribosyl-AMP <=> 5-(5-Phospho-D-ribosylaminoformimino)-1-(5-phosphoribosyl)-imidazole-4-carboxamide. Phosphoribosyl-AMP + H2O <=> 5-(5-Phospho-D-ribosylaminoformimino)-1-(5-phosphoribosyl)-imidazole-4-carboxamide (R04037, EC 3.5.4.19). Catalysed by phosphoribosyl-AMP cyclohydrolase: Nwat_3108.
4) 5-(5-Phospho-D-ribosylaminoformimino)-1-(5-phosphoribosyl)-imidazole-4-carboxamide <=> N-(5'-Phospho-D-1'-ribulosylformimino)-5-amino-1-(5''-phospho-D-ribosyl)-4-imidazolecarboxamide (R04640, EC 5.3.1.16). Catalysed by phosphoribosylformimino-5-aminoimidazole carboxamide ribotide isomerase: Nwat_0356, Nwat_3106.
5) N-(5'-Phospho-D-1'-ribulosylformimino)-5-amino-1-(5''-phospho-D-ribosyl)-4-imidazolecarboxamide <=> D-erythro-1-(Imidazol-4-yl)glycerol 3-phosphate. N-(5'-Phospho-D-1'-ribulosylformimino)-5-amino-1-(5''-phospho-D-ribosyl)-4-imidazolecarboxamide + L-Glutamine <=> D-erythro-1-(Imidazol-4-yl)glycerol 3-phosphate + 1-(5'-Phosphoribosyl)-5-amino-4-imidazolecarboxamide + L-Glutamate (R04558, EC 4.3.2.10). Catalysed by imidazole glycerol-phosphate synthase subunit HisF: Nwat_3107; imidazole glycerol-phosphate synthase subunit HisH: Nwat_3105.
6) D-erythro-1-(Imidazol-4-yl)glycerol 3-phosphate <=> 3-(Imidazol-4-yl)-2-oxopropyl phosphate. D-erythro-1-(Imidazol-4-yl)glycerol 3-phosphate <=> 3-(Imidazol-4-yl)-2-oxopropyl phosphate + H2O (R03457, EC 4.2.1.19). Catalysed by imidazoleglycerol-phosphate dehydratase: Nwat_3104.
7) 3-(Imidazol-4-yl)-2-oxopropyl phosphate <=> L-Histidinol phosphate. L-Histidinol phosphate + 2-Oxoglutarate <=> 3-(Imidazol-4-yl)-2-oxopropyl phosphate + L-Glutamate (R03243, EC 2.6.1.9). Catalysed by histidinol-phosphate aminotransferase: Nwat_0175, Nwat_0311.
8) L-Histidinol phosphate <=> L-Histidinol. L-Histidinol phosphate + H2O <=> L-Histidinol + Orthophosphate (R03013, EC 3.1.3.15). Catalysed by histidinol-phosphatase: Nwat_1081.
9) L-Histidinol <=> L-Histidinal. L-Histidinol + NAD+ <=> L-Histidinal + NADH + H+ (R03012, EC 1.1.1.23). Catalysed by histidinol dehydrogenase: Nwat_0310.
10) L-Histidinal <=> L-Histidine. L-Histidinal + H2O + NAD+ <=> L-Histidine + NADH + H+ (R01163, EC 1.1.1.23). Catalysed by histidinol dehydrogenase: Nwat_0310.

Riboflavin biosynthesis, plants and bacteria, GTP => riboflavin/FMN/FAD (module M00125, complete in this genome):
1) GTP <=> 2,5-Diamino-6-(5-phospho-D-ribosylamino)pyrimidin-4(3H)-one. GTP + 4 H2O <=> Formate + 2,5-Diamino-6-(5-phospho-D-ribosylamino)pyrimidin-4(3H)-one + 2 Orthophosphate (R00425, EC 3.5.4.25). Catalysed by 3,4-dihydroxy 2-butanone 4-phosphate synthase / GTP cyclohydrolase II: Nwat_1075.
2) 2,5-Diamino-6-(5-phospho-D-ribosylamino)pyrimidin-4(3H)-one <=> 5-Amino-6-(5'-phosphoribosylamino)uracil. 2,5-Diamino-6-(5-phospho-D-ribosylamino)pyrimidin-4(3H)-one + H2O <=> 5-Amino-6-(5'-phosphoribosylamino)uracil + Ammonia (R03459, EC 3.5.4.26). Catalysed by diaminohydroxyphosphoribosylaminopyrimidine deaminase / 5-amino-6-(5-phosphoribosylamino)uracil reductase: Nwat_1073, Nwat_1949.
3) 5-Amino-6-(5'-phosphoribosylamino)uracil <=> 5-Amino-6-(5'-phospho-D-ribitylamino)uracil. 5-Amino-6-(5'-phospho-D-ribitylamino)uracil + NADP+ <=> 5-Amino-6-(5'-phosphoribosylamino)uracil + NADPH + H+ (R03458, EC 1.1.1.193). Catalysed by diaminohydroxyphosphoribosylaminopyrimidine deaminase / 5-amino-6-(5-phosphoribosylamino)uracil reductase: Nwat_1073, Nwat_1949.
4) 5-Amino-6-(5'-phospho-D-ribitylamino)uracil <=> 5-Amino-6-(1-D-ribitylamino)uracil. 5-Amino-6-(5'-phospho-D-ribitylamino)uracil + H2O <=> 5-Amino-6-(1-D-ribitylamino)uracil + Orthophosphate (R07280, EC 3.1.3.104). Catalysed by FMN hydrolase / 5-amino-6-(5-phospho-D-ribitylamino)uracil phosphatase: Nwat_1022.
5) New starting compound: D-Ribulose 5-phosphate <=> L-3,4-Dihydroxybutan-2-one 4-phosphate. D-Ribulose 5-phosphate <=> L-3,4-Dihydroxybutan-2-one 4-phosphate + Formate (R07281, EC 4.1.99.12). Catalysed by 3,4-dihydroxy 2-butanone 4-phosphate synthase / GTP cyclohydrolase II: Nwat_1075.
6) 5-Amino-6-(1-D-ribitylamino)uracil + L-3,4-Dihydroxybutan-2-one 4-phosphate <=> 6,7-Dimethyl-8-(D-ribityl)lumazine. 5-Amino-6-(1-D-ribitylamino)uracil + L-3,4-Dihydroxybutan-2-one 4-phosphate <=> 6,7-Dimethyl-8-(D-ribityl)lumazine + 2 H2O + Orthophosphate (R04457, EC 2.5.1.78). Catalysed by 6,7-dimethyl-8-ribityllumazine synthase: Nwat_2308.
7) 6,7-Dimethyl-8-(D-ribityl)lumazine <=> Riboflavin. 2 6,7-Dimethyl-8-(D-ribityl)lumazine <=> Riboflavin + 5-Amino-6-(1-D-ribitylamino)uracil (R00066, EC 2.5.1.9). Catalysed by riboflavin synthase: Nwat_1074.
8) Riboflavin <=> FMN. ATP + Riboflavin <=> ADP + FMN (R00549, EC 2.7.1.26). Catalysed by riboflavin kinase / FMN adenylyltransferase: Nwat_1064.
9) FMN <=> FAD. ATP + FMN <=> Diphosphate + FAD (R00161, EC 2.7.7.2). Catalysed by riboflavin kinase / FMN adenylyltransferase: Nwat_1064.

Ubiquinone biosynthesis, prokaryotes, chorismate (+ polyprenyl-PP) => ubiquinol (module M00117, complete in this genome):
1) Chorismate <=> 4-Hydroxybenzoate. 4-Hydroxybenzoate + Pyruvate <=> Chorismate (R01302, EC 4.1.3.40). Catalysed by chorismate lyase / 3-hydroxybenzoate synthase: Nwat_0961.
2) 4-Hydroxybenzoate + all-trans-Polyprenyl diphosphate <=> 4-Hydroxy-3-polyprenylbenzoate. all-trans-Polyprenyl diphosphate + 4-Hydroxybenzoate <=> 4-Hydroxy-3-polyprenylbenzoate + Diphosphate (R05000, EC 2.5.1.39). Catalysed by 4-hydroxybenzoate polyprenyltransferase: Nwat_1101.
3) 4-Hydroxy-3-polyprenylbenzoate <=> 2-Polyprenylphenol. 2-Polyprenylphenol + CO2 <=> 4-Hydroxy-3-polyprenylbenzoate (R04985, EC 4.1.1.98). Catalysed by 4-hydroxy-3-polyprenylbenzoate decarboxylase: Nwat_2908; flavin prenyltransferase: Nwat_2192.
4) 2-Polyprenylphenol <=> 2-Polyprenyl-6-hydroxyphenol. 2-Polyprenylphenol + NADPH + H+ + Oxygen <=> 2-Polyprenyl-6-hydroxyphenol + NADP+ + H2O (R08768, EC 1.14.13.240). Catalysed by 2-polyprenylphenol 6-hydroxylase: Nwat_0538.
5) 2-Polyprenyl-6-hydroxyphenol <=> 2-Polyprenyl-6-methoxyphenol. 2-Polyprenyl-6-hydroxyphenol + S-Adenosyl-L-methionine <=> 2-Polyprenyl-6-methoxyphenol + S-Adenosyl-L-homocysteine (R08769, EC 2.1.1.222). Catalysed by 2-polyprenyl-6-hydroxyphenyl methylase / 3-demethylubiquinone-9 3-methyltransferase: Nwat_2129.
6) 2-Polyprenyl-6-methoxyphenol <=> 2-Methoxy-6-all-trans-polyprenyl-1,4-benzoquinol. 2-Polyprenyl-6-methoxyphenol + Oxygen <=> 2-Methoxy-6-all-trans-polyprenyl-1,4-benzoquinol + H2O (R12658, EC 1.14.13.-). Catalysed by 2-octaprenyl-6-methoxyphenol hydroxylase: Nwat_0539.
7) 2-Methoxy-6-all-trans-polyprenyl-1,4-benzoquinol <=> 5-Methoxy-2-methyl-3-(all-trans-polyprenyl)benzene-1,4-diol. S-Adenosyl-L-methionine + 2-Methoxy-6-all-trans-polyprenyl-1,4-benzoquinol <=> S-Adenosyl-L-homocysteine + 5-Methoxy-2-methyl-3-(all-trans-polyprenyl)benzene-1,4-diol (R09737, EC 2.1.1.201). Catalysed by demethylmenaquinone methyltransferase / 2-methoxy-6-polyprenyl-1,4-benzoquinol methylase: Nwat_0856, Nwat_2189.
8) 5-Methoxy-2-methyl-3-(all-trans-polyprenyl)benzene-1,4-diol <=> 3-Demethylubiquinol. 5-Methoxy-2-methyl-3-(all-trans-polyprenyl)benzene-1,4-diol + Reduced acceptor + Oxygen <=> 3-Demethylubiquinol + Acceptor + H2O (R12067, EC 1.14.99.60). Catalysed by 3-demethoxyubiquinol 3-hydroxylase: Nwat_0806.
9) 3-Demethylubiquinol <=> Ubiquinol. S-Adenosyl-L-methionine + 3-Demethylubiquinol <=> S-Adenosyl-L-homocysteine + Ubiquinol (R12657, EC 2.1.1.64). Catalysed by 2-polyprenyl-6-hydroxyphenyl methylase / 3-demethylubiquinone-9 3-methyltransferase: Nwat_2129.

Heme biosynthesis, plants and bacteria, glutamate => heme (module M00121, complete in this genome):
1) L-Glutamate <=> L-Glutamyl-tRNA(Glu). tRNA(Glu) + L-Glutamate + ATP <=> L-Glutamyl-tRNA(Glu) + Diphosphate + AMP (R05578, EC 6.1.1.17). Catalysed by glutamyl-tRNA synthetase: Nwat_0365.
2) L-Glutamyl-tRNA(Glu) <=> (S)-4-Amino-5-oxopentanoate. L-Glutamyl-tRNA(Glu) + NADPH + H+ <=> (S)-4-Amino-5-oxopentanoate + tRNA(Glu) + NADP+ (R04109, EC 1.2.1.70). Catalysed by glutamyl-tRNA reductase: Nwat_2580.
3) (S)-4-Amino-5-oxopentanoate <=> 5-Aminolevulinate. 5-Aminolevulinate <=> (S)-4-Amino-5-oxopentanoate (R02272, EC 5.4.3.8). Catalysed by glutamate-1-semialdehyde 2,1-aminomutase: Nwat_2495.
4) 5-Aminolevulinate <=> Porphobilinogen. 2 5-Aminolevulinate <=> Porphobilinogen + 2 H2O (R00036, EC 4.2.1.24). Catalysed by porphobilinogen synthase: Nwat_0545.
5) Porphobilinogen <=> Hydroxymethylbilane. 4 Porphobilinogen + H2O <=> Hydroxymethylbilane + 4 Ammonia (R00084, EC 2.5.1.61). Catalysed by hydroxymethylbilane synthase: Nwat_2588.
6) Hydroxymethylbilane <=> Uroporphyrinogen III. Hydroxymethylbilane <=> Uroporphyrinogen III + H2O (R03165, EC 4.2.1.75). Catalysed by uroporphyrinogen-III synthase: Nwat_2587.
7) Uroporphyrinogen III <=> Coproporphyrinogen III. Uroporphyrinogen III <=> Coproporphyrinogen III + 4 CO2 (R03197, EC 4.1.1.37). Catalysed by uroporphyrinogen decarboxylase: Nwat_3065.
8) Coproporphyrinogen III <=> Protoporphyrinogen IX. Coproporphyrinogen III + Oxygen <=> Protoporphyrinogen IX + 2 CO2 + 2 H2O (R03220, EC 1.3.3.3). Catalysed by coproporphyrinogen III oxidase: Nwat_0264.
9) Protoporphyrinogen IX => Protoporphyrin. Protoporphyrinogen IX + 3 Acceptor <=> Protoporphyrin + 3 Reduced acceptor (R12605, EC 1.3.99.-). Catalysed by protoporphyrinogen IX oxidase: Nwat_2891.
10) Protoporphyrin <=> Heme. Protoporphyrin + Fe2+ <=> Heme + 2 H+ (R00310, EC 4.98.1.1). Catalysed by protoporphyrin/coproporphyrin ferrochelatase: Nwat_1590.

Siroheme biosynthesis, glutamyl-tRNA => siroheme (module M00846, complete in this genome):
1) L-Glutamyl-tRNA(Glu) <=> (S)-4-Amino-5-oxopentanoate. Reaction R04109 (Nwat_2580), as in step 2 of module M00121.
2) (S)-4-Amino-5-oxopentanoate <=> 5-Aminolevulinate. Reaction R02272 (Nwat_2495), as in step 3 of module M00121.
3) 5-Aminolevulinate <=> Porphobilinogen. Reaction R00036 (Nwat_0545), as in step 4 of module M00121.
4) Porphobilinogen <=> Hydroxymethylbilane. Reaction R00084 (Nwat_2588), as in step 5 of module M00121.
5) Hydroxymethylbilane <=> Uroporphyrinogen III. Reaction R03165 (Nwat_2587), as in step 6 of module M00121.
6) Uroporphyrinogen III <=> Precorrin 2. 2 S-Adenosyl-L-methionine + Uroporphyrinogen III <=> 2 S-Adenosyl-L-homocysteine + Precorrin 2 (R03194, EC 2.1.1.107). Catalysed by uroporphyrin-III C-methyltransferase / precorrin-2 dehydrogenase / sirohydrochlorin ferrochelatase: Nwat_2245; uroporphyrin-III C-methyltransferase: Nwat_2586.
7) Precorrin 2 <=> Sirohydrochlorin. Precorrin 2 + NAD+ <=> Sirohydrochlorin + NADH + H+ (R03947, EC 1.3.1.76). Catalysed by uroporphyrin-III C-methyltransferase / precorrin-2 dehydrogenase / sirohydrochlorin ferrochelatase: Nwat_2245.
8) Sirohydrochlorin <=> Siroheme. Siroheme + 2 H+ <=> Fe2+ + Sirohydrochlorin (R02864, EC 4.99.1.4). Catalysed by uroporphyrin-III C-methyltransferase / precorrin-2 dehydrogenase / sirohydrochlorin ferrochelatase: Nwat_2245.

Shikimate pathway, phosphoenolpyruvate + erythrose-4P => chorismate (module M00022, complete in this genome):
1) Phosphoenolpyruvate + D-Erythrose 4-phosphate <=> 2-Dehydro-3-deoxy-D-arabino-heptonate 7-phosphate. Phosphoenolpyruvate + D-Erythrose 4-phosphate + H2O <=> 2-Dehydro-3-deoxy-D-arabino-heptonate 7-phosphate + Orthophosphate (R01826, EC 2.5.1.54). Catalysed by 3-deoxy-7-phosphoheptulonate synthase: Nwat_1622.
2) 2-Dehydro-3-deoxy-D-arabino-heptonate 7-phosphate <=> 3-Dehydroquinate. 2-Dehydro-3-deoxy-D-arabino-heptonate 7-phosphate <=> 3-Dehydroquinate + Orthophosphate (R03083, EC 4.2.3.4). Catalysed by 3-dehydroquinate synthase: Nwat_0351.
3) 3-Dehydroquinate <=> 3-Dehydroshikimate. 3-Dehydroquinate <=> 3-Dehydroshikimate + H2O (R03084, EC 4.2.1.10). Catalysed by 3-dehydroquinate dehydratase II: Nwat_1978.
4) 3-Dehydroshikimate <=> Shikimate. Shikimate + NADP+ <=> 3-Dehydroshikimate + NADPH + H+ (R02413, EC 1.1.1.25). Catalysed by shikimate dehydrogenase: Nwat_0544.
5) Shikimate <=> Shikimate 3-phosphate. ATP + Shikimate <=> ADP + Shikimate 3-phosphate (R02412, EC 2.7.1.71). Catalysed by shikimate kinase: Nwat_0350.
6) Shikimate 3-phosphate <=> 5-O-(1-Carboxyvinyl)-3-phosphoshikimate. Phosphoenolpyruvate + Shikimate 3-phosphate <=> Orthophosphate + 5-O-(1-Carboxyvinyl)-3-phosphoshikimate (R03460, EC 2.5.1.19). Catalysed by 3-phosphoshikimate 1-carboxyvinyltransferase: Nwat_0177.
7) 5-O-(1-Carboxyvinyl)-3-phosphoshikimate <=> Chorismate. 5-O-(1-Carboxyvinyl)-3-phosphoshikimate <=> Chorismate + Orthophosphate (R01714, EC 4.2.3.5). Catalysed by chorismate synthase: Nwat_2939.

Tryptophan biosynthesis, chorismate => tryptophan (module M00023, complete in this genome):
1) Chorismate <=> Anthranilate. Chorismate + Ammonia <=> Anthranilate + Pyruvate + H2O (R00985, EC 4.1.3.27). Catalysed by anthranilate synthase component I: Nwat_0640; anthranilate synthase component II: Nwat_0639. Alternatively: Chorismate + L-Glutamine <=> Anthranilate + Pyruvate + L-Glutamate (R00986, EC 4.1.3.27). Catalysed by anthranilate synthase component I: Nwat_0640; anthranilate synthase component II: Nwat_0639.
2) Anthranilate <=> N-(5-Phospho-D-ribosyl)anthranilate. N-(5-Phospho-D-ribosyl)anthranilate + Diphosphate <=> Anthranilate + 5-Phospho-alpha-D-ribose 1-diphosphate (R01073, EC 2.4.2.18). Catalysed by anthranilate phosphoribosyltransferase: Nwat_0638.
3) N-(5-Phospho-D-ribosyl)anthranilate <=> 1-(2-Carboxyphenylamino)-1-deoxy-D-ribulose 5-phosphate (R03509, EC 5.3.1.24). Catalysed by phosphoribosylanthranilate isomerase: Nwat_2012.
4) 1-(2-Carboxyphenylamino)-1-deoxy-D-ribulose 5-phosphate <=> Indoleglycerol phosphate. 1-(2-Carboxyphenylamino)-1-deoxy-D-ribulose 5-phosphate <=> Indoleglycerol phosphate + CO2 + H2O (R03508, EC 4.1.1.48). Catalysed by indole-3-glycerol phosphate synthase: Nwat_0637.
5) Indoleglycerol phosphate <=> L-Tryptophan. L-Serine + Indoleglycerol phosphate <=> L-Tryptophan + D-Glyceraldehyde 3-phosphate + H2O (R02722, EC 4.2.1.20). Catalysed by tryptophan synthase alpha chain: Nwat_2010; tryptophan synthase beta chain: Nwat_2011.

Trehalose biosynthesis, D-glucose-1P => trehalose (module M00565, complete in this genome):
1) D-Glucose 1-phosphate <=> ADP-glucose. ATP + D-Glucose 1-phosphate <=> Diphosphate + ADP-glucose (R00948, EC 2.7.7.27). Catalysed by glucose-1-phosphate adenylyltransferase: Nwat_0772.
2) ADP-glucose <=> Amylose. ADP-glucose + Amylose <=> ADP + Amylose (R02421, EC 2.4.1.21). Catalysed by starch synthase: Nwat_0085, Nwat_2338.
3) Amylose <=> Starch (R02110, EC 2.4.1.18). Catalysed by 1,4-alpha-glucan branching enzyme: Nwat_0771.
4) Starch <=> Maltodextrin. Starch + n H2O <=> (n+1) Maltodextrin (R11261, EC 3.2.1.68). Catalysed by isoamylase: Nwat_1376.
5) Maltodextrin <=> 1-alpha-D-[(1->4)-alpha-D-Glucosyl](n-1)-alpha-D-glucopyranoside (R01824, EC 5.4.99.15). Catalysed by (1->4)-alpha-D-glucan 1-alpha-D-glucosylmutase: Nwat_1475.
6) 1-alpha-D-[(1->4)-alpha-D-Glucosyl](n-1)-alpha-D-glucopyranoside <=> alpha,alpha-Trehalose. 1-alpha-D-[(1->4)-alpha-D-Glucosyl](n-1)-alpha-D-glucopyranoside + H2O <=> alpha,alpha-Trehalose + Maltodextrin (R11256, EC 3.2.1.141). Catalysed by maltooligosyltrehalose trehalohydrolase: Nwat_1476.

Leucine biosynthesis, 2-oxoisovalerate => 2-oxoisocaproate (module M00432, complete in this genome):
1) 3-Methyl-2-oxobutanoic acid + Acetyl-CoA <=> alpha-Isopropylmalate. alpha-Isopropylmalate + CoA <=> Acetyl-CoA + 3-Methyl-2-oxobutanoic acid + H2O (R01213, EC 2.3.3.13). Catalysed by 2-isopropylmalate synthase: Nwat_0618.
2) alpha-Isopropylmalate <=> (2R,3S)-3-Isopropylmalate. alpha-Isopropylmalate <=> 2-Isopropylmaleate + H2O (R03968, EC 4.2.1.33). Catalysed by 3-isopropylmalate/(R)-2-methylmalate dehydratase large subunit: Nwat_2935; 3-isopropylmalate/(R)-2-methylmalate dehydratase small subunit: Nwat_2020. Then: (2R,3S)-3-Isopropylmalate <=> 2-Isopropylmaleate + H2O (R04001, EC 4.2.1.33). Catalysed by 3-isopropylmalate/(R)-2-methylmalate dehydratase large subunit: Nwat_2935; 3-isopropylmalate/(R)-2-methylmalate dehydratase small subunit: Nwat_2020.
3) (2R,3S)-3-Isopropylmalate => 4-Methyl-2-oxopentanoate. (2R,3S)-3-Isopropylmalate + NAD+ <=> (2S)-2-Isopropyl-3-oxosuccinate + NADH + H+ (R04426, EC 1.1.1.85). Catalysed by 3-isopropylmalate dehydrogenase: Nwat_2019. Then: 4-Methyl-2-oxopentanoate + CO2 <=> (2S)-2-Isopropyl-3-oxosuccinate (R01652). Non-enzymatic.

dTDP-L-Rha biosynthesis, Glc-1P => dTDP-L-Rha (module M00793, complete in this genome):
1) D-Glucose 1-phosphate <=> dTDP-glucose. dTTP + D-Glucose 1-phosphate <=> Diphosphate + dTDP-glucose (R02328, EC 2.7.7.24). Catalysed by glucose-1-phosphate thymidylyltransferase: Nwat_2335.
2) dTDP-glucose <=> dTDP-4-oxo-6-deoxy-D-glucose. dTDP-glucose <=> dTDP-4-oxo-6-deoxy-D-glucose + H2O (R06513, EC 4.2.1.46). Catalysed by dTDP-glucose 4,6-dehydratase: Nwat_2336.
3) dTDP-4-oxo-6-deoxy-D-glucose <=> dTDP-4-dehydro-beta-L-rhamnose (R06514, EC 5.1.3.13). Catalysed by dTDP-4-dehydrorhamnose 3,5-epimerase: Nwat_2334.
4) dTDP-4-dehydro-beta-L-rhamnose <=> dTDP-L-rhamnose. dTDP-L-rhamnose + NADP+ <=> dTDP-4-dehydro-beta-L-rhamnose + NADPH + H+ (R02777, EC 1.1.1.133). Catalysed by dTDP-4-dehydrorhamnose reductase: Nwat_2333.

Cysteine biosynthesis, serine => cysteine (module M00021, complete in this genome):
1) L-Serine <=> O-Acetyl-L-serine. L-Serine + Acetyl-CoA <=> O-Acetyl-L-serine + CoA (R00586, EC 2.3.1.30). Catalysed by serine O-acetyltransferase: Nwat_1481.
2) O-Acetyl-L-serine + Hydrogen sulfide <=> L-Cysteine. O-Acetyl-L-serine + Hydrogen sulfide <=> L-Cysteine + Acetate (R00897, EC 2.5.1.47). Catalysed by cysteine synthase: Nwat_0514.

Photorespiration (module M00532, partly present):
1) D-Ribulose 1,5-bisphosphate <=> 2-Phosphoglycolate + 3-Phospho-D-glycerate. D-Ribulose 1,5-bisphosphate + Oxygen <=> 3-Phospho-D-glycerate + 2-Phosphoglycolate (R03140, EC 4.1.1.39). Catalysed by ribulose-bisphosphate carboxylase large chain: Nwat_2772; ribulose-bisphosphate carboxylase small chain: Nwat_2773.
2) 2-Phosphoglycolate <=> Glycolate. 2-Phosphoglycolate + H2O <=> Glycolate + Orthophosphate (R01334, EC 3.1.3.18). Catalysed by phosphoglycolate phosphatase: Nwat_0178, Nwat_0641.
3) Glycolate + Oxygen <=> Glyoxylate + Hydrogen peroxide (R00475, EC 1.1.3.15). Catalysed by glycolate dehydrogenase FAD-linked subunit: Nwat_2604; glycolate dehydrogenase FAD-binding subunit: Nwat_2263; glycolate dehydrogenase iron-sulfur subunit: Nwat_0805, Nwat_2266.
4) Hydrogen peroxide <=> Oxygen. 2 Hydrogen peroxide <=> Oxygen + 2 H2O (R00009, EC 1.11.1.6). Catalysed by catalase: Nwat_1860, Nwat_2467.
5) From the product of step 3: Glyoxylate + L-Glutamate <=> 2-Oxoglutarate + Glycine. Glycine + 2-Oxoglutarate <=> Glyoxylate + L-Glutamate (R00372, EC 2.6.1.44). Catalysed by alanine-glyoxylate transaminase / serine-glyoxylate transaminase / serine-pyruvate transaminase: Nwat_0960.
* Alternative to step 5: Glyoxylate => Glycine. L-Alanine + Glyoxylate <=> Pyruvate + Glycine (R00369, EC 2.6.1.44). Catalysed by alanine-glyoxylate transaminase / serine-glyoxylate transaminase / serine-pyruvate transaminase: Nwat_0960.
6) Glycine <=> L-Serine. 5,10-Methylenetetrahydrofolate + Glycine + H2O <=> Tetrahydrofolate + L-Serine (R00945, EC 2.1.2.1). Catalysed by glycine hydroxymethyltransferase: Nwat_1071.
7) L-Serine + Glyoxylate <=> Hydroxypyruvate + Glycine (R00588, EC 2.6.1.45). Catalysed by alanine-glyoxylate transaminase / serine-glyoxylate transaminase / serine-pyruvate transaminase: Nwat_0960.
8) Hydroxypyruvate <=> D-Glycerate. D-Glycerate + NAD+ <=> Hydroxypyruvate + NADH + H+ (R01388, EC 1.1.1.29). Catalysed by glycerate dehydrogenase: Nwat_1067.
9) D-Glycerate <=> 3-Phospho-D-glycerate. ATP + D-Glycerate <=> ADP + 3-Phospho-D-glycerate (R01514, EC 2.7.1.31). Catalysed by D-glycerate 3-kinase: Nwat_2605.
10) From the product of step 7: Glycine <=> Ammonia. Glycine + Tetrahydrofolate + NAD+ <=> 5,10-Methylenetetrahydrofolate + Ammonia + CO2 + NADH + H+ (R01221, EC 1.4.1.27). Catalysed by glycine cleavage system P protein (glycine dehydrogenase) subunit 1: Nwat_0775; glycine cleavage system P protein (glycine dehydrogenase) subunit 2: Nwat_0574; dihydrolipoyl dehydrogenase: Nwat_0097, Nwat_0980, Nwat_1144; glycine cleavage system T protein (aminomethyltransferase): Nwat_2590; glycine cleavage system H protein: Nwat_0774.

C5 isoprenoid biosynthesis, non-mevalonate pathway (module M00096, partly present):
1) D-Glyceraldehyde 3-phosphate + Pyruvate <=> 1-Deoxy-D-xylulose 5-phosphate. Pyruvate + D-Glyceraldehyde 3-phosphate <=> 1-Deoxy-D-xylulose 5-phosphate + CO2 (R05636, EC 2.2.1.7). Catalysed by 1-deoxy-D-xylulose-5-phosphate synthase: Nwat_1373.
2) 1-Deoxy-D-xylulose 5-phosphate <=> 2-C-Methyl-D-erythritol 4-phosphate. 2-C-Methyl-D-erythritol 4-phosphate + NADP+ <=> 1-Deoxy-D-xylulose 5-phosphate + NADPH + H+ (R05688, EC 1.1.1.267). Catalysed by 1-deoxy-D-xylulose-5-phosphate reductoisomerase: Nwat_2296.
3) 2-C-Methyl-D-erythritol 4-phosphate <=> 4-(Cytidine 5'-diphospho)-2-C-methyl-D-erythritol. 2-C-Methyl-D-erythritol 4-phosphate + CTP <=> 4-(Cytidine 5'-diphospho)-2-C-methyl-D-erythritol + Diphosphate (R05633, EC 2.7.7.60). Catalysed by 2-C-methyl-D-erythritol 4-phosphate cytidylyltransferase: Nwat_2253.
4) 4-(Cytidine 5'-diphospho)-2-C-methyl-D-erythritol <=> 2-Phospho-4-(cytidine 5'-diphospho)-2-C-methyl-D-erythritol. 4-(Cytidine 5'-diphospho)-2-C-methyl-D-erythritol + ATP <=> 2-Phospho-4-(cytidine 5'-diphospho)-2-C-methyl-D-erythritol + ADP (R05634, EC 2.7.1.148). Catalysed by 4-diphosphocytidyl-2-C-methyl-D-erythritol kinase: Nwat_2577.
5) 2-Phospho-4-(cytidine 5'-diphospho)-2-C-methyl-D-erythritol <=> 2-C-Methyl-D-erythritol 2,4-cyclodiphosphate. 2-Phospho-4-(cytidine 5'-diphospho)-2-C-methyl-D-erythritol <=> 2-C-Methyl-D-erythritol 2,4-cyclodiphosphate + CMP (R05637, EC 4.6.1.12). Catalysed by 2-C-methyl-D-erythritol 2,4-cyclodiphosphate synthase: Nwat_2252.
